One subsystem of Photorhabdus luminescens subsp. laumondii TTO1 (ModelSEED/ProjectNotebooks), a genome-scale metabolic model of Photorhabdus laumondii subsp. laumondii TTO1: 32 reactions and 21 genes.
The model file names no subsystems; reactions are grouped by the subsystem or pathway that their identifiers have in BiGG, VMH, KEGG or MetaCyc, so a group may be only a fragment of its pathway.

- H+ + Palmitate + ATP + CoA -> Palmitoyl-CoA + AMP + PPi in the cytosol. Palmitate:CoA ligase (AMP-forming) (EC 6.2.1.3), encoded by peg_4299 or peg_729 or peg_2018 or peg_3503.
- hexadecanoyl-acp + CoA <-> Palmitoyl-CoA + ACP in the cytosol. hexadecanoyl-ACP:[acyl-carrier-protein] transferase, encoded by peg_2692 or peg_1777 or peg_3746.
- Malonyl-CoA + ACP <-> Malonyl-acyl-carrierprotein- + CoA in the cytosol. malonyl-ACP:[acyl-carrier-protein] transferase (EC 2.3.1.39, 2.3.1.85, 2.3.1.86), encoded by peg_2692 or peg_1777 or peg_3746.
- H+ + Hexanoyl-ACP + Malonyl-acyl-carrierprotein- -> 3-oxooctanoyl-acp + CO2 + ACP in the cytosol. hexanoyl-[acyl-carrier protein]:malonyl-[acyl-carrier-protein] (EC 2.3.1.179, 2.3.1.180, 2.3.1.41), encoded by peg_2099 or peg_2693 or peg_3037 or peg_2689 or peg_4461 or peg_3997 or peg_722.
- NADP + (R)-3-Hydroxyoctanoyl-[acyl-carrier protein] <-> H+ + NADPH + 3-oxooctanoyl-acp in the cytosol. (3R)-3-Hydroxyoctanoyl-[acyl-carrier-protein]:NADP+ oxidoreductase (EC 1.1.1.100, 2.3.1.85, 2.3.1.86), encoded by peg_2691 or peg_4463 or peg_1456.
- Acetyl-CoA + ACP <-> Acetyl-ACP + CoA in the cytosol. acetyl-CoA:[acyl-carrier-protein] S-acetyltransferase (EC 2.3.1.179, 2.3.1.180, 2.3.1.38), encoded by peg_2099 or peg_2693 or peg_2689 or peg_4461 or peg_3997 or peg_722.
- H+ + Acetyl-ACP + Malonyl-acyl-carrierprotein- -> Acetoacetyl-ACP + CO2 + ACP in the cytosol. Acyl-[acyl-carrier-protein]:malonyl-[acyl-carrier-protein] (EC 2.3.1.179, 2.3.1.180, 2.3.1.41), encoded by peg_2099 or peg_2693 or peg_3037 or peg_2689 or peg_4461 or peg_3997 or peg_722.
- (R)-3-Hydroxybutanoyl-[acyl-carrier protein] + NADP <-> H+ + NADPH + Acetoacetyl-ACP in the cytosol. (3R)-3-Hydroxybutanoyl-[acyl-carrier protein]:NADP+ oxidoreductase (EC 1.1.1.100, 2.3.1.85, 2.3.1.86), encoded by peg_2691 or peg_4463 or peg_1456.
- H+ + Malonyl-acyl-carrierprotein- + Octanoyl-ACP -> CO2 + ACP + 3-oxodecanoyl-acp in the cytosol. Octanoyl-[acyl-carrier protein]:malonyl-[acyl-carrier-protein] (EC 2.3.1.179, 2.3.1.180, 2.3.1.41), encoded by peg_2099 or peg_2693 or peg_3037 or peg_2689 or peg_4461 or peg_3997 or peg_722.
- NADP + (R)-3-Hydroxydecanoyl-[acyl-carrier protein] <-> H+ + NADPH + 3-oxodecanoyl-acp in the cytosol. (3R)-3-Hydroxydecanoyl-[acyl-carrier-protein]:NADP+ oxidoreductase (EC 1.1.1.100, 2.3.1.85, 2.3.1.86), encoded by peg_2691 or peg_4463 or peg_1456.
- H+ + Myristoyl-ACP + Malonyl-acyl-carrierprotein- -> CO2 + 3-oxohexadecanoyl-acp + ACP in the cytosol. Tetradecanoyl-[acyl-carrier protein]:malonyl-[acyl-carrier-protein] (EC 2.3.1.179, 2.3.1.180, 2.3.1.41), encoded by peg_2099 or peg_2693 or peg_3037 or peg_2689 or peg_4461 or peg_3997 or peg_722.
- R-3-hydroxypalmitoyl-acyl-carrierprotein- + NADP <-> H+ + NADPH + 3-oxohexadecanoyl-acp in the cytosol. (3R)-3-Hydroxypalmitoyl-[acyl-carrier-protein]:NADP+ oxidoreductase (EC 1.1.1.100, 2.3.1.85, 2.3.1.86), encoded by peg_2691 or peg_4463 or peg_1456.
- H+ + Malonyl-acyl-carrierprotein- + Dodecanoyl-ACP -> 3-oxotetradecanoyl-acp + CO2 + ACP in the cytosol. dodecanoyl-[acyl-carrier-protein]:malonyl-[acyl-carrier-protein] (EC 2.3.1.179, 2.3.1.180, 2.3.1.41), encoded by peg_2099 or peg_2693 or peg_3037 or peg_2689 or peg_4461 or peg_3997 or peg_722.
- NADP + HMA <-> H+ + 3-oxotetradecanoyl-acp + NADPH in the cytosol. (3R)-3-Hydroxytetradecanoyl-[acyl-carrier-protein]:NADP+ (EC 1.1.1.100, 2.3.1.85, 2.3.1.86), encoded by peg_2691 or peg_4463 or peg_1456.
- H+ + Butyryl-ACP + Malonyl-acyl-carrierprotein- -> 3-Oxohexanoyl-[acp] + CO2 + ACP in the cytosol. butyryl-[acyl-carrier protein]:malonyl-[acyl-carrier-protein] (EC 2.3.1.179, 2.3.1.180, 2.3.1.41), encoded by peg_2099 or peg_2693 or peg_3037 or peg_2689 or peg_4461 or peg_3997 or peg_722.
- D-3-Hydroxyhexanoyl-[acp] + NADP <-> H+ + 3-Oxohexanoyl-[acp] + NADPH in the cytosol. (3R)-3-Hydroxyhexanoyl-[acyl-carrier-protein]:NADP+ oxidoreductase (EC 1.1.1.100, 2.3.1.85, 2.3.1.86), encoded by peg_2691 or peg_4463 or peg_1456.
- H+ + Decanoyl-ACP + Malonyl-acyl-carrierprotein- -> 3-oxododecanoyl-acp + CO2 + ACP in the cytosol. Decanoyl-[acyl-carrier protein]:malonyl-[acyl-carrier-protein] (EC 2.3.1.179, 2.3.1.180, 2.3.1.41), encoded by peg_2099 or peg_2693 or peg_3037 or peg_2689 or peg_4461 or peg_3997 or peg_722.
- D-3-Hydroxydodecanoyl-[acp] + NADP <-> 3-oxododecanoyl-acp + H+ + NADPH in the cytosol. (3R)-3-Hydroxydodecanoyl-[acyl-carrier-protein]:NADP+ oxidoreductase (EC 1.1.1.100, 2.3.1.85, 2.3.1.86), encoded by peg_2691 or peg_4463 or peg_1456.
- (R)-3-Hydroxybutanoyl-[acyl-carrier protein] <-> H2O + But-2-enoyl-[acyl-carrier protein] in the cytosol. (3R)-3-Hydroxybutanoyl-[acyl-carrier-protein] hydro-lyase (EC 4.2.1.58), encoded by peg_652 or peg_1675.
- H+ + NADH + But-2-enoyl-[acyl-carrier protein] -> Butyryl-ACP + NAD in the cytosol. Butyryl-[acyl-carrier protein]:malonyl-CoA (EC 1.3.1.9, 2.3.1.86), encoded by peg_2451 or peg_2214.
- D-3-Hydroxydodecanoyl-[acp] <-> H2O + (2E)-Dodecenoyl-[acp] in the cytosol. (3R)-3-Hydroxybutanoyl-[acyl-carrier-protein] hydro-lyase (EC 2.3.1.85, 2.3.1.86, 4.2.1.58), encoded by peg_652 or peg_1675.
- H+ + NADH + (2E)-Dodecenoyl-[acp] -> Dodecanoyl-ACP + NAD in the cytosol. Dodecanoyl-[acyl-carrier protein]:malonyl-CoA (EC 1.3.1.9, 2.3.1.86), encoded by peg_2451 or peg_2214.
- R-3-hydroxypalmitoyl-acyl-carrierprotein- <-> (2E)-Hexadecenoyl-[acp] + H2O in the cytosol. (3R)-3-Hydroxypalmitoyl-[acyl-carrier-protein] hydro-lyase (EC 2.3.1.85, 2.3.1.86, 4.2.1.61), encoded by peg_652 or peg_1675.
- (2E)-Hexadecenoyl-[acp] + H+ + NADH -> hexadecanoyl-acp + NAD in the cytosol. Hexadecanoyl-[acyl-carrier protein]:malonyl-CoA (EC 1.3.1.9, 2.3.1.86), encoded by peg_2451 or peg_2214.
- (R)-3-Hydroxydecanoyl-[acyl-carrier protein] <-> H2O + (2E)-Decenoyl-[acp] in the cytosol. (3R)-3-Hydroxybutanoyl-[acyl-carrier-protein] hydro-lyase (EC 2.3.1.85, 2.3.1.86, 4.2.1.58), encoded by peg_652 or peg_1675.
- H+ + NADH + (2E)-Decenoyl-[acp] -> Decanoyl-ACP + NAD in the cytosol. Decanoyl-[acyl-carrier protein]:malonyl-CoA (EC 1.3.1.9, 2.3.1.86), encoded by peg_2451 or peg_2214.
- (R)-3-Hydroxyoctanoyl-[acyl-carrier protein] <-> (2E)-Octenoyl-[acp] + H2O in the cytosol. (3R)-3-Hydroxybutanoyl-[acyl-carrier-protein] hydro-lyase (EC 2.3.1.85, 2.3.1.86, 4.2.1.58), encoded by peg_652 or peg_1675.
- H+ + (2E)-Octenoyl-[acp] + NADH -> Octanoyl-ACP + NAD in the cytosol. Octanoyl-[acyl-carrier protein]:malonyl-CoA (EC 1.3.1.9, 2.3.1.86), encoded by peg_2451 or peg_2214.
- D-3-Hydroxyhexanoyl-[acp] <-> (2E)-Hexenoyl-[acp] + H2O in the cytosol. (3R)-3-Hydroxybutanoyl-[acyl-carrier-protein] hydro-lyase (EC 2.3.1.85, 2.3.1.86, 4.2.1.58), encoded by peg_652 or peg_1675.
- (2E)-Hexenoyl-[acp] + H+ + NADH -> Hexanoyl-ACP + NAD in the cytosol. Hexanoyl-[acyl-carrier protein]:malonyl-CoA (EC 1.3.1.9, 2.3.1.86), encoded by peg_2451 or peg_2214.
- HMA <-> H2O + (2E)-Tetradecenoyl-[acp] in the cytosol. (3R)-3-Hydroxypalmitoyl-[acyl-carrier-protein] hydro-lyase (EC 2.3.1.85, 2.3.1.86, 4.2.1.59), encoded by peg_652 or peg_1675.
- H+ + NADH + (2E)-Tetradecenoyl-[acp] -> Myristoyl-ACP + NAD in the cytosol. Tetradecanoyl-[acyl-carrier protein]:malonyl-CoA (EC 1.3.1.9, 2.3.1.86), encoded by peg_2451 or peg_2214.

Subsystem: Fatty acid biosynthesis